Nucleotide metabolism - Prevotella intermedia
KEGG pathway pit01232
Organism: Prevotella intermedia (Prokaryotes > Bacteria > Bacteroidota > Prevotella)
The steps and any description are KEGG's general ones. This genome's genes are matched to them by orthology.
Class: Pathway map

Guanine ribonucleotide biosynthesis, IMP => GDP,GTP (module M00050, partly present):
1) IMP => Xanthosine 5'-phosphate. IMP + NAD+ + H2O <=> Xanthosine 5'-phosphate + NADH + H+ (R01130, EC 1.1.1.205). Catalysed by IMP dehydrogenase: guaB (PIN17_A0095).
2) Xanthosine 5'-phosphate => GMP. ATP + Xanthosine 5'-phosphate + Ammonia <=> AMP + Diphosphate + GMP (R01230, EC 6.3.5.2). Catalysed by GMP synthase (glutamine-hydrolysing): PIN17_A1297. Alternatively: ATP + Xanthosine 5'-phosphate + L-Glutamine + H2O <=> AMP + Diphosphate + GMP + L-Glutamate (R01231, EC 6.3.5.2). Catalysed by GMP synthase (glutamine-hydrolysing): PIN17_A1297.
3) GMP <=> GDP. ATP + GMP <=> ADP + GDP (R00332, EC 2.7.4.8). Catalysed by guanylate kinase: gmk (PIN17_A0294).
4) GDP <=> GTP. Reaction R00330. No gene is listed for this step.

Adenine ribonucleotide degradation, AMP => Urate (module M00958, partly present):
1) AMP => IMP. Reaction R00181. No gene is listed for this step.
2) IMP => Inosine. IMP + H2O <=> Inosine + Orthophosphate (R01126, EC 3.1.3.5). Catalysed by 5'-nucleotidase: PIN17_A1035; 5'/3'-nucleotidase: surE (PIN17_A0110).
3) From the substrate of step 1: AMP => Adenosine. AMP + H2O <=> Adenosine + Orthophosphate (R00183, EC 3.1.3.5). Catalysed by 5'-nucleotidase: PIN17_A1035; 5'/3'-nucleotidase: surE.
4) Adenosine => Inosine. Adenosine + H2O <=> Inosine + Ammonia (R01560, EC 3.5.4.4). Catalysed by purine-nucleoside/S-methyl-5'-thioadenosine phosphorylase / adenosine deaminase: PIN17_A1051.
5) Inosine <=> Hypoxanthine. Inosine + Orthophosphate <=> Hypoxanthine + alpha-D-Ribose 1-phosphate (R01863, EC 2.4.2.1). Catalysed by purine-nucleoside phosphorylase: punA (PIN17_A1802); purine-nucleoside/S-methyl-5'-thioadenosine phosphorylase / adenosine deaminase: PIN17_A1051.
6) Hypoxanthine => Xanthine. Reaction R01768 or R01769. No gene is listed for this step.
7) Xanthine => Urate. Reaction R02103 or R02107. No gene is listed for this step.

Adenine ribonucleotide biosynthesis, IMP => ADP,ATP (module M00049, partly present):
1) IMP => N6-(1,2-Dicarboxyethyl)-AMP. GTP + IMP + L-Aspartate <=> GDP + Orthophosphate + N6-(1,2-Dicarboxyethyl)-AMP (R01135, EC 6.3.4.4). Catalysed by adenylosuccinate synthase: purA (PIN17_A1619).
2) N6-(1,2-Dicarboxyethyl)-AMP => AMP. N6-(1,2-Dicarboxyethyl)-AMP <=> Fumarate + AMP (R01083, EC 4.3.2.2). Catalysed by adenylosuccinate lyase: purB (PIN17_A1090).
3) AMP <=> ADP. ATP + AMP <=> 2 ADP (R00127, EC 2.7.4.3). Catalysed by adenylate kinase: PIN17_A1053.
4) ADP <=> ATP. Reaction R00331. No gene is listed for this step.

Pyrimidine ribonucleotide biosynthesis, UMP => UDP/UTP,CDP/CTP (module M00052, partly present):
1) UMP <=> UDP. ATP + UMP <=> ADP + UDP (R00158, EC 2.7.4.22). Catalysed by uridylate kinase: pyrH (PIN17_A1946).
2) UDP <=> UTP. Reaction R00156. No gene is listed for this step.
3) UTP => CTP. ATP + UTP + Ammonia <=> ADP + Orthophosphate + CTP (R00571, EC 6.3.4.2). Catalysed by CTP synthase: pyrG (PIN17_A1791). Alternatively: ATP + UTP + L-Glutamine + H2O <=> ADP + Orthophosphate + CTP + L-Glutamate (R00573, EC 6.3.4.2). Catalysed by CTP synthase: pyrG.
4) CTP <=> CDP. Reaction R00570. No gene is listed for this step.

Guanine ribonucleotide degradation, GMP => Urate (module M00959, partly present):
1) GMP => Guanosine. GMP + H2O <=> Guanosine + Orthophosphate (R01227, EC 3.1.3.5). Catalysed by 5'-nucleotidase: PIN17_A1035; 5'/3'-nucleotidase: surE.
2) Guanosine <=> Guanine. Guanosine + Orthophosphate <=> Guanine + alpha-D-Ribose 1-phosphate (R02147, EC 2.4.2.1). Catalysed by purine-nucleoside phosphorylase: punA; purine-nucleoside/S-methyl-5'-thioadenosine phosphorylase / adenosine deaminase: PIN17_A1051.
3) Guanine => Xanthine. Guanine + H2O <=> Xanthine + Ammonia (R01676, EC 3.5.4.3). Catalysed by guanine deaminase: guaD (PIN17_A1488).
4) Xanthine => Urate. Reaction R02103 or R02107. No gene is listed for this step.

Further reactions:
- dUTP => dUMP. dUTP + H2O <=> dUMP + Diphosphate (R02100, EC 3.6.1.23). Catalysed by dUTP diphosphatase: dut (PIN17_A0751).
- dUMP => dTMP. dUMP + 5,10-Methylenetetrahydrofolate <=> Dihydrofolate + dTMP (R02101, EC 2.1.1.45). Catalysed by thymidylate synthase: thyA_1 (PIN17_A0044), thyA_2 (PIN17_A0895), thyA_3 (PIN17_A1507).
- Adenine <=> AMP. AMP + Diphosphate <=> Adenine + 5-Phospho-alpha-D-ribose 1-diphosphate (R00190, EC 2.4.2.7). Catalysed by adenine phosphoribosyltransferase: PIN17_A0524.
- dGTP => Deoxyguanosine. dGTP + H2O <=> Deoxyguanosine + Triphosphate (R01856, EC 3.1.5.1). Catalysed by dGTPase: PIN17_A0750.
- dGMP => Deoxyguanosine. dGMP + H2O <=> Deoxyguanosine + Orthophosphate (R01968, EC 3.1.3.5). Catalysed by 5'-nucleotidase: PIN17_A1035; 5'/3'-nucleotidase: surE.
- Deoxyguanosine <=> Guanine. Deoxyguanosine + Orthophosphate <=> Guanine + 2-Deoxy-D-ribose 1-phosphate (R01969, EC 2.4.2.1). Catalysed by purine-nucleoside phosphorylase: punA.
- Guanine => GMP. GMP + Diphosphate <=> Guanine + 5-Phospho-alpha-D-ribose 1-diphosphate (R01229, EC 2.4.2.22). Catalysed by xanthine phosphoribosyltransferase: xpt (PIN17_A1898).
- dGMP <=> dGDP. ATP + dGMP <=> ADP + dGDP (R02090, EC 2.7.4.8). Catalysed by guanylate kinase: gmk.
- Uracil => UMP. UMP + Diphosphate <=> Uracil + 5-Phospho-alpha-D-ribose 1-diphosphate (R00966, EC 2.4.2.9). Catalysed by uracil phosphoribosyltransferase: PIN17_A0307.
- UMP => Uridine. UMP + H2O <=> Uridine + Orthophosphate (R00963, EC 3.1.3.5). Catalysed by 5'-nucleotidase: PIN17_A1035; 5'/3'-nucleotidase: surE.
- Uridine => UMP. ATP + Uridine <=> ADP + UMP (R00964, EC 2.7.1.48). Catalysed by uridine kinase: PIN17_A0639, udk (PIN17_A1417).
- Uridine => UMP. GTP + Uridine <=> GDP + UMP (R00968, EC 2.7.1.48). Catalysed by uridine kinase: PIN17_A0639, udk.
- Uridine <=> Uracil. Uridine + Orthophosphate <=> Uracil + alpha-D-Ribose 1-phosphate (R01876, EC 2.4.2.3). Catalysed by uridine phosphorylase: PIN17_A1470.
- CMP => Cytidine. CMP + H2O <=> Cytidine + Orthophosphate (R00511, EC 3.1.3.5). Catalysed by 5'-nucleotidase: PIN17_A1035; 5'/3'-nucleotidase: surE.
- Cytidine => CMP. ATP + Cytidine <=> ADP + CMP (R00513, EC 2.7.1.48). Catalysed by uridine kinase: PIN17_A0639, udk.
- CMP <=> CDP. ATP + CMP <=> ADP + CDP (R00512, EC 2.7.4.25). Catalysed by CMP/dCMP kinase: cmk (PIN17_0228).
- Cytidine => CMP. GTP + Cytidine <=> GDP + CMP (R00517, EC 2.7.1.48). Catalysed by uridine kinase: PIN17_A0639, udk.
- Cytidine => Uridine. Cytidine + H2O <=> Uridine + Ammonia (R01878, EC 3.5.4.5). Catalysed by cytidine deaminase: cdd (PIN17_A0347).
- dCMP => dUMP. dCMP + H2O <=> dUMP + Ammonia (R01663, EC 3.5.4.12). Catalysed by dCMP deaminase: PIN17_A1313.
- dUMP => Deoxyuridine. dUMP + H2O <=> Deoxyuridine + Orthophosphate (R02102, EC 3.1.3.5). Catalysed by 5'-nucleotidase: PIN17_A1035; 5'/3'-nucleotidase: surE.
- Deoxyuridine => dUMP. ATP + Deoxyuridine <=> ADP + dUMP (R02099, EC 2.7.1.21). Catalysed by thymidine kinase: tdk (PIN17_A1240).
- dCMP => Deoxycytidine. dCMP + H2O <=> Deoxycytidine + Orthophosphate (R01664, EC 3.1.3.5). Catalysed by 5'-nucleotidase: PIN17_A1035; 5'/3'-nucleotidase: surE.
- Deoxycytidine => dCMP. ATP + Deoxycytidine <=> ADP + dCMP (R01666, EC 2.7.1.74). Catalysed by deoxyadenosine/deoxycytidine kinase: PIN17_0289, PIN17_0290.
- dCMP <=> dCDP. ATP + dCMP <=> ADP + dCDP (R01665, EC 2.7.4.25). Catalysed by CMP/dCMP kinase: cmk.
- Deoxycytidine => Deoxyuridine. Deoxycytidine + H2O <=> Deoxyuridine + Ammonia (R02485, EC 3.5.4.5). Catalysed by cytidine deaminase: cdd.
- dTMP => Thymidine. dTMP + H2O <=> Thymidine + Orthophosphate (R01569, EC 3.1.3.5). Catalysed by 5'-nucleotidase: PIN17_A1035; 5'/3'-nucleotidase: surE.
- Thymidine => dTMP. ATP + Thymidine <=> ADP + dTMP (R01567, EC 2.7.1.21). Catalysed by thymidine kinase: tdk.
- dTTP => dTMP. dTTP + H2O <=> dTMP + Diphosphate (R11323, EC 3.6.1.-). Catalysed by nucleoside triphosphate pyrophosphatase: maf (PIN17_0319).
- Adenosine <=> Adenine. Adenosine + Orthophosphate <=> Adenine + alpha-D-Ribose 1-phosphate (R01561, EC 2.4.2.1). Catalysed by purine-nucleoside phosphorylase: punA; purine-nucleoside/S-methyl-5'-thioadenosine phosphorylase / adenosine deaminase: PIN17_A1051.
- Xanthine => Xanthosine 5'-phosphate. Xanthosine 5'-phosphate + Diphosphate <=> Xanthine + 5-Phospho-alpha-D-ribose 1-diphosphate (R02142, EC 2.4.2.22). Catalysed by xanthine phosphoribosyltransferase: xpt.
- Xanthosine 5'-phosphate => Xanthosine. Xanthosine 5'-phosphate + H2O <=> Xanthosine + Orthophosphate (R02719, EC 3.1.3.5). Catalysed by 5'-nucleotidase: PIN17_A1035; 5'/3'-nucleotidase: surE.
- Xanthosine <=> Xanthine. Xanthosine + Orthophosphate <=> Xanthine + alpha-D-Ribose 1-phosphate (R02297, EC 2.4.2.1). Catalysed by purine-nucleoside phosphorylase: punA.
- ATP => dATP. ATP + Formate <=> dATP + CO2 + H2O (R11634, EC 1.1.98.6). Catalysed by ribonucleoside-triphosphate reductase (formate): nrdD (PIN17_0376).
- GTP => dGTP. GTP + Formate <=> dGTP + CO2 + H2O (R11633, EC 1.1.98.6). Catalysed by ribonucleoside-triphosphate reductase (formate): nrdD.
- UTP => UMP. UTP + H2O <=> UMP + Diphosphate (R00662, EC 3.6.1.-). Catalysed by nucleoside triphosphate pyrophosphatase: maf.
- UTP => dUTP. UTP + Formate <=> dUTP + CO2 + H2O (R11635, EC 1.1.98.6). Catalysed by ribonucleoside-triphosphate reductase (formate): nrdD.
- CTP => CMP. CTP + H2O <=> CMP + Diphosphate (R00515, EC 3.6.1.-). Catalysed by nucleoside triphosphate pyrophosphatase: maf.
- CTP => dCTP. CTP + Formate <=> dCTP + CO2 + H2O (R11636, EC 1.1.98.6). Catalysed by ribonucleoside-triphosphate reductase (formate): nrdD.
- XTP => Xanthosine 5'-phosphate. XTP + H2O <=> Xanthosine 5'-phosphate + Diphosphate (R02720, EC 3.6.1.66). Catalysed by XTP/dITP diphosphohydrolase: rdgB (PIN17_A0553).
- dITP => 2'-Deoxyinosine 5'-phosphate. dITP + H2O <=> 2'-Deoxyinosine 5'-phosphate + Diphosphate (R03531, EC 3.6.1.66). Catalysed by XTP/dITP diphosphohydrolase: rdgB.
- 2'-Deoxyinosine 5'-phosphate => Deoxyinosine. 2'-Deoxyinosine 5'-phosphate + H2O <=> Deoxyinosine + Orthophosphate (R12958, EC 3.1.3.5). Catalysed by 5'-nucleotidase: PIN17_A1035; 5'/3'-nucleotidase: surE.
- Deoxyinosine <=> Hypoxanthine. Deoxyinosine + Orthophosphate <=> Hypoxanthine + 2-Deoxy-D-ribose 1-phosphate (R02748, EC 2.4.2.1). Catalysed by purine-nucleoside phosphorylase: punA.
- dAMP <=> dADP. ATP + dAMP <=> ADP + dADP (R01547, EC 2.7.4.3). Catalysed by adenylate kinase: PIN17_A1053.
- dAMP => Deoxyadenosine. dAMP + H2O <=> Deoxyadenosine + Orthophosphate (R02088, EC 3.1.3.5). Catalysed by 5'-nucleotidase: PIN17_A1035; 5'/3'-nucleotidase: surE.
- Deoxyadenosine => dAMP. ATP + Deoxyadenosine <=> ADP + dAMP (R02089, EC 2.7.1.76). Catalysed by deoxyadenosine/deoxycytidine kinase: PIN17_0289, PIN17_0290.
- Deoxyadenosine <=> Adenine. Deoxyadenosine + Orthophosphate <=> Adenine + 2-Deoxy-D-ribose 1-phosphate (R02557, EC 2.4.2.1). Catalysed by purine-nucleoside phosphorylase: punA.
